One subsystem of Model Exported from COBRA Toolbox (davissineath/oncovirus-hpv), a genome-scale metabolic model of an organism or community that the file does not name: 14 reactions and 15 genes.
The model file names no subsystems; reactions are grouped by the subsystem or pathway that their identifiers have in BiGG, VMH, KEGG or MetaCyc, so a group may be only a fragment of its pathway.

1. phosphoribosylaminoimidazolecarboxamide formyltransferase, EC 2.1.2.3
   10-formyltetrahydrofolate(2-) + 5-amino-1-(5-phospho-D-ribosyl)imidazole-4-carboxamide(2-) <-> 5-formamido-1-(5-phospho-D-ribosyl)imidazole-4-carboxamide(2-) + (6S)-5,6,7,8-tetrahydrofolate(2-)  (cytoplasm)
   Genes: HGNC:794

2. IMP cyclohydrolase, EC 2.1.2.3, 3.5.4.10
   water + IMP(2-) <-> 5-formamido-1-(5-phospho-D-ribosyl)imidazole-4-carboxamide(2-)  (cytoplasm)
   Genes: HGNC:794

3. phosphoribosylglycinamide formyltransferase, EC 2.1.2.2
   10-formyltetrahydrofolate(2-) + N(1)-(5-phospho-D-ribosyl)glycinamide(1-) <-> N(2)-formyl-N(1)-(5-phospho-D-ribosyl)glycinamide(2-) + proton + (6S)-5,6,7,8-tetrahydrofolate(2-)  (cytoplasm)
   Genes: HGNC:4163

4. phosphoribosylformylglycinamidine synthase, EC 6.3.5.3
   ATP(4-) + N(2)-formyl-N(1)-(5-phospho-D-ribosyl)glycinamide(2-) + L-glutamine + water -> ADP(3-) + 2-formamido-N(1)-(5-O-phosphonato-D-ribosyl)acetamidine + L-glutamate(1-) + proton + hydrogenphosphate  (cytoplasm)
   Genes: HGNC:8863

5. phosphoribosylglycinamide synthase, EC 6.3.4.13
   ATP(4-) + glycine + 5-phospho-beta-D-ribosylaminium(1-) <-> ADP(3-) + N(1)-(5-phospho-D-ribosyl)glycinamide(1-) + proton + hydrogenphosphate  (cytoplasm)
   Genes: HGNC:4163

6. CTP synthase (glutamine), EC 6.3.4.2
   ATP(4-) + L-glutamine + water + UTP(4-) -> ADP(3-) + CTP(4-) + L-glutamate(1-) + 2 proton + hydrogenphosphate  (cytoplasm)
   Genes: HGNC:2519 or HGNC:2520

7. dihydroorotase, EC 3.5.2.3
   (S)-dihydroorotate + water <-> N-carbamoyl-L-aspartate(2-) + proton  (cytoplasm)
   Genes: HGNC:1424

8. orotidine-5-phosphate decarboxylase, EC 4.1.1.23
   proton + orotidine 5'-phosphate(3-) -> carbon dioxide + UMP(2-)  (cytoplasm)
   Genes: HGNC:12563

9. adenylosuccinate synthase, EC 6.3.4.4
   L-aspartate(1-) + GTP(4-) + IMP(2-) -> N(6)-(1,2-dicarboxylatoethyl)-AMP(4-) + GDP(3-) + 2 proton + hydrogenphosphate  (cytoplasm)
   Genes: HGNC:20093 or HGNC:292

10. glutamine phosphoribosyldiphosphate amidotransferase, EC 2.4.2.14
   L-glutamine + water + 5-O-phosphonato-alpha-D-ribofuranosyl diphosphate(5-) -> L-glutamate(1-) + diphosphate(3-) + 5-phospho-beta-D-ribosylaminium(1-)  (cytoplasm)
   Genes: HGNC:9238

11. orotate phosphoribosyltransferase, EC 2.4.2.10
   orotidine 5'-phosphate(3-) + diphosphate(3-) <-> orotate + 5-O-phosphonato-alpha-D-ribofuranosyl diphosphate(5-)  (cytoplasm)
   Genes: HGNC:12563

12. GMP reductase, EC 1.7.1.7
   GMP(2-) + 2 proton + NADPH(4-) -> IMP(2-) + NADP(3-) + ammonium  (cytoplasm)
   Genes: HGNC:4376 or HGNC:4377 or HGNC:4377 or HGNC:4377

13. IMP dehydrogenase, EC 1.1.1.205
   water + IMP(2-) + NAD(1-) -> proton + NADH(2-) + 5'-xanthylate(2-)  (cytoplasm)
   Genes: HGNC:6052 or HGNC:6053

14. GMP synthase, EC 6.3.5.2
   ATP(4-) + L-glutamine + water + 5'-xanthylate(2-) -> AMP(2-) + L-glutamate(1-) + GMP(2-) + 2 proton + diphosphate(3-)  (cytoplasm)
   Genes: HGNC:4378

Subsystem: Purine and Pyrimidine Biosynthesis